Arginine and proline metabolism in an organism or community that the file does not name
Subsystem of lane122s000601_bin.2.o (franciscozorrilla/soil_auxo), a genome-scale metabolic model of an organism or community that the file does not name. It holds 16 reactions and 10 genes.
The model file names no subsystems; reactions are grouped by the subsystem or pathway that their identifiers have in BiGG, VMH, KEGG or MetaCyc, so a group may be only a fragment of its pathway.

reaction | equation | compartment | EC | gene rule | PMID
ABTA: 4-aminobutyrate transaminase | 4-Aminobutanoate + 2-Oxoglutarate -> L-Glutamate + Succinic semialdehyde | cytosol | 2.6.1.19 | k141_4968_flag_1_multi_3_0000_len_1650_1 | -
ACOTA: Acetylornithine transaminase | N2-Acetyl-L-ornithine + 2-Oxoglutarate <-> N-Acetyl-L-glutamate 5-semialdehyde + L-Glutamate | cytosol | 2.6.1.11 | k141_4968_flag_1_multi_3_0000_len_1650_1 | -
AGPR: N-acetyl-g-glutamyl-phosphate reductase | N-Acetyl-L-glutamate 5-semialdehyde + NADP+ + Phosphate <-> N-Acetyl-L-glutamyl 5-phosphate + H+ + NADPH | cytosol | 1.2.1.38 | k141_230194_flag_1_multi_4_0000_len_2361_1 | -
GLU5K: Glutamate 5-kinase | ATP + L-Glutamate -> ADP + L-Glutamate 5-phosphate | cytosol | 2.7.2.11 | k141_575223_flag_1_multi_4_0000_len_3793_1 or k141_99088_flag_1_multi_4_0000_len_2823_1 | -
G5SD: Glutamate-5-semialdehyde dehydrogenase | L-Glutamate 5-phosphate + H+ + NADPH -> L-Glutamate 5-semialdehyde + NADP+ + Phosphate | cytosol | 1.2.1.41 | k141_99088_flag_1_multi_4_0000_len_2823_2 | -
G5SADs: L-glutamate 5-semialdehyde dehydratase (spontaneous) | L-Glutamate 5-semialdehyde -> 1-Pyrroline-5-carboxylate + H2O + H+ | cytosol | - | none (spontaneous) | -
P5CRx: Pyrroline-5-carboxylate reductase(nadh) | 1-Pyrroline-5-carboxylate + 2 H+ + NADH -> NAD+ + L-Proline | cytosol | 1.5.1.2, 1.5.99.8 | k141_567582_flag_1_multi_4_0000_len_1649_3 | -
SSALx: Succinate-semialdehyde dehydrogenase (NAD) | H2O + NAD+ + Succinic semialdehyde -> 2 H+ + NADH + Succinate | cytosol | 1.2.1.16, 1.2.1.24 | - | -
ACGK: Acetylglutamate kinase | N-Acetyl-L-glutamate + ATP -> N-Acetyl-L-glutamyl 5-phosphate + ADP | cytosol | 2.7.2.8 | - | -
ARGDCpp: Arginine decarboxylase | L-Arginine + H+ -> Agmatine + CO2 | periplasm | 4.1.1.19 | k141_557080_flag_1_multi_3_0000_len_2227_1 | -
ARGSS: Argininosuccinate synthase | L-Aspartate + ATP + L-Citrulline -> AMP + N(omega)-(L-Arginino)succinate + H+ + Diphosphate | cytosol | 6.3.4.5 | k141_230194_flag_1_multi_4_0000_len_2361_2 | -
ARGSL: Argininosuccinate lyase | N(omega)-(L-Arginino)succinate <-> L-Arginine + Fumarate | cytosol | 4.3.2.1 | - | -
CBPS: Carbamoyl-phosphate synthase (glutamine-hydrolysing) | 2 ATP + L-Glutamine + H2O + Bicarbonate -> 2 ADP + Carbamoyl phosphate + L-Glutamate + 2 H+ + Phosphate | cytosol | 6.3.5.5 | k141_423483_flag_1_multi_5_0000_len_3101_1 | -
HPROb: L hydroxyproline reductase  NADP | L 1 Pyrroline 3 hydroxy 5 carboxylate + 2 H+ + NADPH <-> Trans 4 Hydroxy L proline + NADP+ | cytosol | 1.5.1.12, 1.5.1.2 | - | -
PY5CDHE | L 1 Pyrroline 3 hydroxy 5 carboxylate + 2 H2O + NADP+ -> L erythro 4 Hydroxyglutamate + H+ + NADPH | cytosol | - | - | -
EHGLAT: L erythro 4 Hydroxyglutamate2 oxoglutarate aminotransferase | 2-Oxoglutarate + L erythro 4 Hydroxyglutamate -> 4 Hydroxy 2 oxoglutarate + L-Glutamate | cytosol | 2.6.1.23 | k141_97490_flag_1_multi_3_0000_len_1715_2 | -

Genes: k141_4968_flag_1_multi_3_0000_len_1650_1, k141_230194_flag_1_multi_4_0000_len_2361_1, k141_557080_flag_1_multi_3_0000_len_2227_1, k141_230194_flag_1_multi_4_0000_len_2361_2, k141_423483_flag_1_multi_5_0000_len_3101_1, k141_97490_flag_1_multi_3_0000_len_1715_2, k141_99088_flag_1_multi_4_0000_len_2823_2, k141_575223_flag_1_multi_4_0000_len_3793_1, k141_99088_flag_1_multi_4_0000_len_2823_1, k141_567582_flag_1_multi_4_0000_len_1649_3